Cardiolipin Biosynthesis CL(a-13:0/16:0/i-16:0/a-25:0) (SMP0234794)

Organism: Homo sapiens
Category: Metabolite Pathway / Metabolic

Summary
Cardiolipin (CL) is an important component of the inner mitochondrial membrane where it constitutes about 20% of the total lipid composition. It is essential for the optimal function of numerous enzymes that are involved in mitochondrial energy metabolism (Wikipedia). Cardiolipin biosynthesis occurs mainly in the mitochondria, but there also exists an alternative synthesis route for CDP-diacylglycerol that takes place in the endoplasmic reticulum. This second route may supplement this pathway. All membrane-localized enzymes are coloured dark green in the image. First, dihydroxyacetone phosphate (or glycerone phosphate) from glycolysis is used by the cytosolic enzyme glycerol-3-phosphate dehydrogenase [NAD(+)] to synthesize sn-glycerol 3-phosphate. Second, the mitochondrial outer membrane enzyme glycerol-3-phosphate acyltransferase esterifies an acyl-group to the sn-1 position of sn-glycerol 3-phosphate to form 1-acyl-sn-glycerol 3-phosphate (lysophosphatidic acid or LPA). Third, the enzyme 1-acyl-sn-glycerol-3-phosphate acyltransferase converts LPA into phosphatidic acid (PA or 1,2-diacyl-sn-glycerol 3-phosphate) by esterifying an acyl-group to the sn-2 position of the glycerol backbone. PA is then transferred to the inner mitochondrial membrane to continue cardiolipin synthesis. Fourth, magnesium-dependent phosphatidate cytidylyltransferase catalyzes the conversion of PA into CDP-diacylglycerol. Fifth, CDP-diacylglycerol--glycerol-3-phosphate 3-phosphatidyltransferase synthesizes phosphatidylglycerophosphate (PGP). Sixth, phosphatidylglycerophosphatase and protein-tyrosine phosphatase dephosphorylates PGP to form phosphatidylglycerol (PG). Last, cardiolipin synthase catalyzes the synthesis of cardiolipin by transferring a phosphatidyl group from a second CDP-diacylglycerol to PG. It requires a divalent metal cation cofactor.

Reactions among these elements
1. Dihydroxyacetone phosphate + NADH => Glycerol 3-phosphate + NAD; catalyst: Glycerol-3-phosphate dehydrogenase [NAD(+)], cytoplasmic (GPD1)
2. Anteisotridecanoyl-CoA + Glycerol 3-phosphate => Coenzyme A + LysoPA(a-13:0/0:0); catalyst: Glycerol-3-phosphate acyltransferase (GPAM)

Proteins
Glycerol-3-phosphate dehydrogenase [NAD(+)], cytoplasmic (GPD1, P21695); 1-Acyl-sn-glycerol-3-phosphate acyltransferase epsilon (AGPAT5, Q9NUQ2); Phosphatidate cytidylyltransferase 2 (CDS2, O95674); CDP-diacylglycerol--glycerol-3-phosphate 3-phosphatidyltransferase, mitochondrial (PGS1, Q32NB8); Phosphatidylglycerophosphatase and protein-tyrosine phosphatase 1 (PTPMT1, Q8WUK0); Cardiolipin synthase (CRLS1, Q9UJA2); Glycerol-3-phosphate acyltransferase

Genes in the diagram
GPAM

Metabolites
Anteisotridecanoyl-CoA; CDP-DG(i-16:0/a-25:0); Coenzyme A; Cytidine monophosphate; Cytidine triphosphate; Dihydroxyacetone phosphate; Glycerol 3-phosphate; Hydrogen Ion; LysoPA(a-13:0/0:0); NAD; NADH; PG(16:0/16:0); Phosphate; Pyrophosphate; Water

References
PMID 16678169, PMID 21173190, PMID 22409430, PMID 16460752, PMID 24549054, PMID 7772607, PMID 14702039, PMID 17974005